One subsystem of EMBL GEMs Dolosigranulum pigrum ATCC 51524, a genome-scale metabolic model of Dolosigranulum pigrum ATCC 51524: 3 reactions and 2 genes.
The model file names no subsystems; reactions are grouped by the subsystem or pathway that their identifiers have in BiGG, VMH, KEGG or MetaCyc, so a group may be only a fragment of its pathway.

1. Pyrimidine-nucleoside phosphorylase (cytosine), EC 2.4.2.2
   Cytosine + Alpha-D-Ribose 1-phosphate -> Cytidine + Phosphate  (cytosol)
   Genes: WP_040377042.1

2. ITP:cytidine 5'-phosphotransferase, EC 2.7.1.48
   Cytidine + ITP -> CMP + H+ + IDP  (cytosol)
   Genes: udk

3. Uridine kinase (ITP:Uridine), EC 2.7.1.48
   ITP + Uridine -> H+ + IDP + UMP  (cytosol)
   Genes: udk

Subsystem: Pyrimidine metabolism